A KEGG organism pathway
Organism: Bacillus velezensis NAU-B3 (Prokaryotes > Bacteria > Bacilli > Bacillus)
Genes are placed on KEGG's reference pathway by orthology. The organism may not use every step.

[Reaction sequence 1]
(1) Phosphoenolpyruvate + D-Erythrose 4-phosphate => 2-Dehydro-3-deoxy-D-arabino-heptonate 7-phosphate. Phosphoenolpyruvate + D-Erythrose 4-phosphate + H2O <=> 2-Dehydro-3-deoxy-D-arabino-heptonate 7-phosphate + Orthophosphate (R01826, EC 2.5.1.54). Catalysed by 3-deoxy-7-phosphoheptulonate synthase / chorismate mutase: aroA (BAPNAU_0868).
(2) 2-Dehydro-3-deoxy-D-arabino-heptonate 7-phosphate => 3-Dehydroquinate. 2-Dehydro-3-deoxy-D-arabino-heptonate 7-phosphate <=> 3-Dehydroquinate + Orthophosphate (R03083, EC 4.2.3.4). Catalysed by 3-dehydroquinate synthase: aroB (BAPNAU_1501).
(3) 3-Dehydroquinate <=> 3-Dehydroshikimate. 3-Dehydroquinate <=> 3-Dehydroshikimate + H2O (R03084, EC 4.2.1.10). Catalysed by 3-dehydroquinate dehydratase I: aroD (BAPNAU_0735).
(4) 3-Dehydroshikimate <=> Shikimate. Shikimate + NADP+ <=> 3-Dehydroshikimate + NADPH + H+ (R02413, EC 1.1.1.25). Catalysed by shikimate dehydrogenase: aroE3 (BAPNAU_1183).
(5) Shikimate => Shikimate 3-phosphate. ATP + Shikimate <=> ADP + Shikimate 3-phosphate (R02412, EC 2.7.1.71). Catalysed by shikimate kinase: aroK1 (BAPNAU_0282).
(6) Shikimate 3-phosphate <=> 5-O-(1-Carboxyvinyl)-3-phosphoshikimate. Phosphoenolpyruvate + Shikimate 3-phosphate <=> Orthophosphate + 5-O-(1-Carboxyvinyl)-3-phosphoshikimate (R03460, EC 2.5.1.19). Catalysed by 3-phosphoshikimate 1-carboxyvinyltransferase: aroE5 (BAPNAU_1511).
(7) 5-O-(1-Carboxyvinyl)-3-phosphoshikimate => Chorismate. 5-O-(1-Carboxyvinyl)-3-phosphoshikimate <=> Chorismate + Orthophosphate (R01714, EC 4.2.3.5). Catalysed by chorismate synthase: aroF (BAPNAU_1500).

[Reaction sequence 2]
(1) Chorismate => Anthranilate. Chorismate + Ammonia <=> Anthranilate + Pyruvate + H2O (R00985, EC 4.1.3.27). Catalysed by anthranilate synthase component I: trpE (BAPNAU_1503). Alternatively: Chorismate + L-Glutamine <=> Anthranilate + Pyruvate + L-Glutamate (R00986, EC 4.1.3.27). Catalysed by anthranilate synthase component I: trpE.
(2) Anthranilate <=> N-(5-Phospho-D-ribosyl)anthranilate. N-(5-Phospho-D-ribosyl)anthranilate + Diphosphate <=> Anthranilate + 5-Phospho-alpha-D-ribose 1-diphosphate (R01073, EC 2.4.2.18). Catalysed by anthranilate phosphoribosyltransferase: trpD (BAPNAU_1504).
(3) N-(5-Phospho-D-ribosyl)anthranilate <=> 1-(2-Carboxyphenylamino)-1-deoxy-D-ribulose 5-phosphate (R03509, EC 5.3.1.24). Catalysed by phosphoribosylanthranilate isomerase: trpF (BAPNAU_1506).
(4) 1-(2-Carboxyphenylamino)-1-deoxy-D-ribulose 5-phosphate <=> Indoleglycerol phosphate. 1-(2-Carboxyphenylamino)-1-deoxy-D-ribulose 5-phosphate <=> Indoleglycerol phosphate + CO2 + H2O (R03508, EC 4.1.1.48). Catalysed by indole-3-glycerol phosphate synthase: trpC (BAPNAU_1505).
(5) Indoleglycerol phosphate <=> L-Tryptophan. L-Serine + Indoleglycerol phosphate <=> L-Tryptophan + D-Glyceraldehyde 3-phosphate + H2O (R02722, EC 4.2.1.20). Catalysed by tryptophan synthase alpha chain: trpA (BAPNAU_1508); tryptophan synthase beta chain: trpB (BAPNAU_1507).

[Reaction sequence 3]
(1) Chorismate <=> Prephenate (R01715, EC 5.4.99.5). Catalysed by chorismate mutase: aroH (BAPNAU_1502); chorismate mutase: BAPNAU_1062; 3-deoxy-7-phosphoheptulonate synthase / chorismate mutase: aroA.
(2) Prephenate => Phenylpyruvate. Prephenate <=> Phenylpyruvate + H2O + CO2 (R01373, EC 4.2.1.51). Catalysed by prephenate dehydratase: pheA (BAPNAU_1063).
(3) Phenylpyruvate <=> L-Phenylalanine. L-Phenylalanine + 2-Oxoglutarate <=> Phenylpyruvate + L-Glutamate (R00694, EC 2.6.1.1, 2.6.1.9). Catalysed by aspartate aminotransferase: aatA (BAPNAU_0599), aspB (BAPNAU_1535); histidinol-phosphate aminotransferase: hisC (BAPNAU_1509); aspartate aminotransferase: yhdR (BAPNAU_2822).

[Reaction sequence 4]
(1) Chorismate <=> Prephenate. Reaction R01715 (aroH, BAPNAU_1062, aroA), as in step 1 of reaction sequence 3.
(2) Prephenate <=> 3-(4-Hydroxyphenyl)pyruvate. Prephenate + NAD+ <=> 3-(4-Hydroxyphenyl)pyruvate + CO2 + NADH + H+ (R01728, EC 1.3.1.12). Catalysed by prephenate dehydrogenase: tyrA (BAPNAU_1510).
(3) 3-(4-Hydroxyphenyl)pyruvate <=> L-Tyrosine. L-Tyrosine + 2-Oxoglutarate <=> 3-(4-Hydroxyphenyl)pyruvate + L-Glutamate (R00734, EC 2.6.1.1, 2.6.1.9). Catalysed by aspartate aminotransferase: aatA, aspB; histidinol-phosphate aminotransferase: hisC; aspartate aminotransferase: yhdR.

[Further reactions]
* L-Arogenate => L-Phenylalanine. L-Arogenate <=> L-Phenylalanine + H2O + CO2 (R00691, EC 4.2.1.51). Catalysed by prephenate dehydratase: pheA.
* Indoleglycerol phosphate <=> Indole. Indoleglycerol phosphate <=> Indole + D-Glyceraldehyde 3-phosphate (R02340, EC 4.2.1.20). Catalysed by tryptophan synthase alpha chain: trpA; tryptophan synthase beta chain: trpB.
* Indole => L-Tryptophan. L-Serine + Indole <=> L-Tryptophan + H2O (R00674, EC 4.2.1.20). Catalysed by tryptophan synthase alpha chain: trpA; tryptophan synthase beta chain: trpB.

The pathway described above: Phenylalanine, tyrosine and tryptophan biosynthesis - Bacillus velezensis NAU-B3
KEGG pathway bamb00400
Class: Metabolism > Amino acid metabolism

[Modules complete in this genome]
* Shikimate pathway, phosphoenolpyruvate + erythrose-4P => chorismate (M00022)
